Fatty Acid Degradation in an organism or community that the file does not name
Subsystem of bin_29_2_acIII (celawson87/reverseEcology), a genome-scale metabolic model of an organism or community that the file does not name. It holds 4 reactions and 5 genes.
The model file names no subsystems; reactions are grouped by the subsystem or pathway that their identifiers have in BiGG, VMH, KEGG or MetaCyc, so a group may be only a fragment of its pathway.

- (S)-3-Hydroxybutyryl-CoA <=> (R)-3-Hydroxybutanoyl-CoA in the cytosol. (S)-3-Hydroxybutanoyl-CoA 3-epimerase (EC 5.1.2.3), encoded by bin_29_2_acIII_CDS_3779.
- NAD + (S)-3-Hydroxybutyryl-CoA <=> H+ + NADH + Acetoacetyl-CoA in the cytosol. (S)-3-Hydroxybutanoyl-CoA:NAD+ oxidoreductase (EC 1.1.1.211, 1.1.1.35), encoded by unknown gene and bin_29_2_acIII_CDS_3779.
- 2 Acetyl-CoA <=> CoA + Acetoacetyl-CoA in the cytosol. Acetyl-CoA:acetyl-CoA C-acetyltransferase (EC 2.3.1.9), encoded by (bin_29_2_acIII_CDS_3778 or bin_29_2_acIII_CDS_3199) or bin_29_2_acIII_CDS_3199.
- (S)-3-Hydroxybutyryl-CoA <=> H2O + Crotonyl-CoA in the cytosol. (S)-3-Hydroxybutanoyl-CoA hydro-lyase (EC 4.2.1.-, 4.2.1.17, 4.2.1.55), encoded by bin_29_2_acIII_CDS_4029 or bin_29_2_acIII_CDS_4719 or bin_29_2_acIII_CDS_3779.